A KEGG organism pathway
Organism: Empedobacter brevis (Prokaryotes > Bacteria > Bacteroidota > Empedobacter) (part 5 of 6)
Derived from the reference map by orthology, which does not show that the pathway is active here.

[Further reactions]
  CMP <=> Cytidine. CMP + H2O <=> Cytidine + Orthophosphate (R00511, EC 3.1.3.5). Catalysed by 5'-nucleotidase: F0358_11695; 5'/3'-nucleotidase: surE.
  Cytidine <=> Uridine. Cytidine + H2O <=> Uridine + Ammonia (R01878, EC 3.5.4.5). Catalysed by cytidine deaminase: F0358_01695.
  Uracil <=> Cytosine. Cytosine + H2O <=> Uracil + Ammonia (R00974, EC 3.5.4.1). Catalysed by cytosine/creatinine deaminase: F0358_12425.
  CMP <=> Cytidine. ATP + Cytidine <=> ADP + CMP (R00513, EC 2.7.1.48). Catalysed by uridine kinase: F0358_16205.
  CMP <=> Cytidine. UTP + Cytidine <=> UDP + CMP (R00516). Catalysed by uridine kinase: F0358_16205.
  CMP <=> Cytidine. GTP + Cytidine <=> GDP + CMP (R00517, EC 2.7.1.48). Catalysed by uridine kinase: F0358_16205.
  CMP <=> Cytidine. dATP + Cytidine <=> dADP + CMP (R01548). Catalysed by uridine kinase: F0358_16205.
  CMP <=> Cytidine. dGTP + Cytidine <=> dGDP + CMP (R02091). Catalysed by uridine kinase: F0358_16205.
  CMP <=> Cytidine. dCTP + Cytidine <=> dCDP + CMP (R02371). Catalysed by uridine kinase: F0358_16205.
  CMP <=> Cytidine. dUTP + Cytidine <=> dUDP + CMP (R02372). Catalysed by uridine kinase: F0358_16205.
  CDP <=> CMP. ATP + CMP <=> ADP + CDP (R00512, EC 2.7.4.25). Catalysed by CMP/dCMP kinase: F0358_03360.
  dUMP <=> dCMP. dCMP + H2O <=> dUMP + Ammonia (R01663, EC 3.5.4.12). Catalysed by dCMP deaminase: F0358_07370.
  L-Serine <=> Dehydroalanine. L-Serine <=> Dehydroalanine + H2O (R00590, EC 4.3.1.17). Catalysed by L-serine dehydratase: F0358_10930.
  L-Serine <=> L-Cysteine. L-Serine + Hydrogen sulfide <=> L-Cysteine + H2O (R00891, EC 4.2.1.22). Catalysed by cystathionine beta-synthase: F0358_00585, F0358_08915.
  L-Serine <=> 5,10-Methylenetetrahydromethanopterin. L-Serine + 5,6,7,8-Tetrahydromethanopterin <=> 5,10-Methylenetetrahydromethanopterin + Glycine + H2O (R09099, EC 2.1.2.1). Catalysed by glycine hydroxymethyltransferase: F0358_06730.
  N-Acetyl-D-glucosamine <=> N-Acetyl-alpha-D-glucosamine 1-phosphate. N-Acetyl-D-glucosamine + ATP <=> N-Acetyl-alpha-D-glucosamine 1-phosphate + ADP (R08968, EC 2.7.1.162, 2.7.1.-). Catalysed by N-acetylmuramate 1-kinase: F0358_09415.
  Chitobiose <=> N-Acetyl-D-glucosamine. Chitobiose + H2O <=> 2 N-Acetyl-D-glucosamine (R00022, EC 3.2.1.52). Catalysed by beta-N-acetylhexosaminidase: F0358_09320.
  Uroporphyrinogen I <=> Coproporphyrinogen I. Uroporphyrinogen I <=> Coproporphyrinogen I + 4 CO2 (R04972, EC 4.1.1.37). Catalysed by uroporphyrinogen decarboxylase: hemE.
  alpha-D-Ribose 1-phosphate <=> D-Ribose 5-phosphate (R01057, EC 5.4.2.2). Catalysed by phosphoglucomutase: F0358_02070.
  UMP <=> UTP. UTP + H2O <=> UMP + Diphosphate (R00662, EC 3.6.1.-). Catalysed by nucleoside triphosphate pyrophosphatase: maf.
  UMP <=> Uridine. UMP + H2O <=> Uridine + Orthophosphate (R00963, EC 3.1.3.5). Catalysed by 5'-nucleotidase: F0358_11695; 5'/3'-nucleotidase: surE.
  UMP <=> Uracil. UMP + Diphosphate <=> Uracil + 5-Phospho-alpha-D-ribose 1-diphosphate (R00966, EC 2.4.2.9). Catalysed by uracil phosphoribosyltransferase: F0358_03190.
  UMP <=> Uridine. UTP + Uridine <=> UDP + UMP (R00967). Catalysed by uridine kinase: F0358_16205.
  UMP <=> Uridine. GTP + Uridine <=> GDP + UMP (R00968, EC 2.7.1.48). Catalysed by uridine kinase: F0358_16205.
  UMP <=> Uridine. ITP + Uridine <=> IDP + UMP (R00970). Catalysed by uridine kinase: F0358_16205.
  UMP <=> Uridine. dGTP + Uridine <=> dGDP + UMP (R01880). Catalysed by uridine kinase: F0358_16205.
  UMP <=> Uridine. dTTP + Uridine <=> dTDP + UMP (R02097). Catalysed by uridine kinase: F0358_16205.
  UMP <=> Uridine. dCTP + Uridine <=> dCDP + UMP (R02327). Catalysed by uridine kinase: F0358_16205.
  UMP <=> Uridine. dUTP + Uridine <=> dUDP + UMP (R02332). Catalysed by uridine kinase: F0358_16205.
  Riboflavin <=> FMN. FMN + H2O <=> Riboflavin + Orthophosphate (R00548, EC 3.1.3.2). Catalysed by tartrate-resistant acid phosphatase type 5: F0358_14615.
  Thiamin diphosphate <=> Thiamin monophosphate. Thiamin diphosphate + H2O <=> Thiamin monophosphate + Orthophosphate (R00615, EC 3.6.1.-). Catalysed by ribosome biogenesis GTPase / thiamine phosphate phosphatase: rsgA.
  Thiamin diphosphate <=> Thiamin triphosphate. Thiamin diphosphate + ADP <=> Thiamin triphosphate + AMP (R11319, EC 2.7.4.3). Catalysed by adenylate kinase: F0358_07890.
  Menaquinone <=> Menaquinol. Menaquinone + H+ + NADH <=> Menaquinol + NAD+ (R02964, EC 1.6.5.2). Catalysed by NAD(P)H dehydrogenase (quinone): F0358_01135, F0358_09570; NAD(P)H dehydrogenase (quinone): F0358_17160.
  2-Polyprenyl-6-methoxy-1,4-benzoquinone <=> 2-Polyprenyl-3-methyl-6-methoxy-1,4-benzoquinone. 2-Polyprenyl-6-methoxy-1,4-benzoquinone + S-Adenosyl-L-methionine <=> 2-Polyprenyl-3-methyl-6-methoxy-1,4-benzoquinone + S-Adenosyl-L-homocysteine (R08774). Catalysed by demethylmenaquinone methyltransferase / 2-methoxy-6-polyprenyl-1,4-benzoquinol methylase: ubiE.
  Links Ubiquinol and Ubiquinone. 2 Ubiquinol + Oxygen + 4 H+ <=> 2 Ubiquinone + 2 H2O + 4 H+ (R11325, EC 7.1.1.7). Catalysed by cytochrome bd ubiquinol oxidase subunit I: F0358_09535; cytochrome bd ubiquinol oxidase subunit II: F0358_09540.
  meso-2,6-Diaminoheptanedioate <=> UDP-N-acetylmuramoyl-L-alanyl-gamma-D-glutamyl-meso-2,6-diaminopimelate. ATP + UDP-N-acetylmuramoyl-L-alanyl-D-glutamate + meso-2,6-Diaminoheptanedioate <=> ADP + Orthophosphate + UDP-N-acetylmuramoyl-L-alanyl-gamma-D-glutamyl-meso-2,6-diaminopimelate (R02788, EC 6.3.2.13). Catalysed by UDP-N-acetylmuramoyl-L-alanyl-D-glutamate--2,6-diaminopimelate ligase: F0358_07515.
  UDP-N-acetylmuramoyl-L-alanyl-gamma-D-glutamyl-meso-2,6-diaminopimelate <=> UDP-N-acetylmuramoyl-L-alanyl-D-glutamyl-6-carboxy-L-lysyl-D-alanyl-D-alanine. ATP + UDP-N-acetylmuramoyl-L-alanyl-gamma-D-glutamyl-meso-2,6-diaminopimelate + D-Alanyl-D-alanine <=> ADP + Orthophosphate + UDP-N-acetylmuramoyl-L-alanyl-D-glutamyl-6-carboxy-L-lysyl-D-alanyl-D-alanine (R04617, EC 6.3.2.10). Catalysed by Alr-MurF fusion protein: F0358_04455; UDP-N-acetylmuramoyl-tripeptide--D-alanyl-D-alanine ligase: F0358_12080.
  UDP-N-acetylmuramoyl-L-alanyl-D-glutamyl-6-carboxy-L-lysyl-D-alanyl-D-alanine <=> Undecaprenyl-diphospho-N-acetylmuramoyl-L-alanyl-D-glutamyl-meso-2,6-diaminopimeloyl-D-alanyl-D-alanine. UDP-N-acetylmuramoyl-L-alanyl-D-glutamyl-6-carboxy-L-lysyl-D-alanyl-D-alanine + di-trans,poly-cis-Undecaprenyl phosphate <=> UMP + Undecaprenyl-diphospho-N-acetylmuramoyl-L-alanyl-D-glutamyl-meso-2,6-diaminopimeloyl-D-alanyl-D-alanine (R05630, EC 2.7.8.13). Catalysed by phospho-N-acetylmuramoyl-pentapeptide-transferase: F0358_07520.
  Undecaprenyl-diphospho-N-acetylmuramoyl-L-alanyl-D-glutamyl-meso-2,6-diaminopimeloyl-D-alanyl-D-alanine <=> Undecaprenyl-diphospho-N-acetylmuramoyl-(N-acetylglucosamine)-L-alanyl-D-glutamyl-meso-2,6-diaminopimeloyl-D-alanyl-D-alanine. Undecaprenyl-diphospho-N-acetylmuramoyl-L-alanyl-D-glutamyl-meso-2,6-diaminopimeloyl-D-alanyl-D-alanine + UDP-N-acetyl-alpha-D-glucosamine <=> Undecaprenyl-diphospho-N-acetylmuramoyl-(N-acetylglucosamine)-L-alanyl-D-glutamyl-meso-2,6-diaminopimeloyl-D-alanyl-D-alanine + UDP (R05032, EC 2.4.1.227). Catalysed by UDP-N-acetylglucosamine--N-acetylmuramyl-(pentapeptide) pyrophosphoryl-undecaprenol N-acetylglucosamine transferase: murG (F0358_07535).
  Cellobiose <=> D-Glucose. Cellobiose + H2O <=> 2 D-Glucose (R00306, EC 3.2.1.21). Catalysed by beta-glucosidase: F0358_14700.
  Cellodextrin <=> Cellobiose. Cellodextrin + (n-2) H2O <=> (n-2) D-Glucose + Cellobiose (R02887, EC 3.2.1.21). Catalysed by beta-glucosidase: F0358_14700.
  beta-D-Glucoside <=> D-Glucose. beta-D-Glucoside + H2O <=> D-Glucose + ROH (R03527, EC 3.2.1.21). Catalysed by beta-glucosidase: F0358_14700.
  D-Glucuronolactone <=> D-Glucarate. D-Glucuronolactone + NAD+ + 2 H2O <=> D-Glucarate + NADH + H+ (R02957, EC 1.2.1.3). Catalysed by aldehyde dehydrogenase (NAD+): F0358_13815.
  O-Succinyl-L-homoserine <=> L-Homocysteine. O-Succinyl-L-homoserine + Hydrogen sulfide <=> L-Homocysteine + Succinate (R01288, EC 2.5.1.-). Catalysed by O-succinylhomoserine sulfhydrylase: F0358_06950.
  Indole-3-acetaldehyde <=> Indole-3-acetate. Indole-3-acetaldehyde + NAD+ + H2O <=> Indole-3-acetate + NADH + H+ (R02678, EC 1.2.1.3). Catalysed by aldehyde dehydrogenase (NAD+): F0358_13815.
  Phenylacetyl-CoA <=> Phenylacetic acid. Phenylacetyl-CoA + H2O <=> Phenylacetic acid + CoA (R09840, EC 3.1.2.-). Catalysed by acyl-CoA thioesterase: paaI (F0358_13540).
  3-Hydroxyanthranilate <=> Cinnavalininate. 2 3-Hydroxyanthranilate + 4 Oxygen <=> Cinnavalininate + 2 Superoxide + 2 Hydrogen peroxide + 2 H+ (R02670, EC 1.11.1.21, 1.11.1.6). Catalysed by catalase: F0358_12405, F0358_15075; catalase-peroxidase: katG.
  Nicotinate D-ribonucleotide <=> Nicotinate. Nicotinate D-ribonucleotide + Diphosphate + ADP + Orthophosphate <=> Nicotinate + 5-Phospho-alpha-D-ribose 1-diphosphate + ATP + H2O + H+ (R01724, EC 6.3.4.21). Catalysed by nicotinate phosphoribosyltransferase: pncB (F0358_00335).
  Nicotinate <=> Nicotinamide. Nicotinamide + H2O <=> Nicotinate + Ammonia (R01268, EC 3.5.1.19). Catalysed by nicotinamidase/pyrazinamidase: pncA (F0358_02430).
  Nicotinate D-ribonucleotide <=> Nicotinate D-ribonucleoside. Nicotinate D-ribonucleotide + H2O <=> Nicotinate D-ribonucleoside + Orthophosphate (R03346, EC 3.1.3.5). Catalysed by 5'-nucleotidase: F0358_11695; 5'/3'-nucleotidase: surE.
  Nicotinate D-ribonucleoside <=> Nicotinate. Nicotinate D-ribonucleoside + Orthophosphate <=> Nicotinate + alpha-D-Ribose 1-phosphate + H+ (R02295, EC 2.4.2.1). Catalysed by purine-nucleoside phosphorylase: F0358_11390.
  NAD+ <=> NADP+. ATP + NAD+ <=> ADP + NADP+ (R00104, EC 2.7.1.23). Catalysed by NAD+ kinase: F0358_03870.
  NAD+ <=> Nicotinamide. NAD+ + Histone N6-acetyl-L-lysine + H2O <=> Nicotinamide + Histone-L-lysine + O-Acetyl-ADP-ribose + H+ (R10633, EC 2.3.1.286). Catalysed by NAD-dependent protein deacetylase/lipoamidase: F0358_01165.
  NAD+ <=> Nicotinamide. NAD+ + Protein N6-acetyl-L-lysine + H2O <=> Nicotinamide + Protein lysine + O-Acetyl-ADP-ribose + H+ (R10634, EC 2.3.1.286). Catalysed by NAD-dependent protein deacetylase/lipoamidase: F0358_01165.
  dGDP <=> dGTP. dGTP + Pyruvate <=> dGDP + Phosphoenolpyruvate (R01858, EC 2.7.1.40). Catalysed by pyruvate kinase: pyk.
  dGDP <=> dGMP. ATP + dGMP <=> ADP + dGDP (R02090, EC 2.7.4.8). Catalysed by guanylate kinase: F0358_08645.
  dCDP <=> dCMP. ATP + dCMP <=> ADP + dCDP (R01665, EC 2.7.4.25). Catalysed by CMP/dCMP kinase: F0358_03360.
  4-Methyl-2-oxopentanoate <=> L-Leucine. L-Leucine + H2O + NAD+ <=> 4-Methyl-2-oxopentanoate + Ammonia + NADH + H+ (R01088, EC 1.4.1.9). Catalysed by leucine dehydrogenase: F0358_15525.
  Links Enzyme N6-(lipoyl)lysine + 4-Methyl-2-oxopentanoate and [Dihydrolipoyllysine-residue (2-methylpropanoyl)transferase] S-(3-methylbutanoyl)dihydrolipoyllysine. 4-Methyl-2-oxopentanoate + Enzyme N6-(lipoyl)lysine <=> [Dihydrolipoyllysine-residue (2-methylpropanoyl)transferase] S-(3-methylbutanoyl)dihydrolipoyllysine + CO2 (R01702, EC 1.2.4.4). Catalysed by 2-oxoisovalerate dehydrogenase E1 component: F0358_13590.
  L-Alanine <=> Pyruvate. L-Alanine + NAD+ + H2O <=> Pyruvate + Ammonia + NADH + H+ (R00396, EC 1.4.1.1). Catalysed by alanine dehydrogenase: F0358_11505.
  L-Alanine <=> D-Alanine (R00401, EC 5.1.1.1). Catalysed by Alr-MurF fusion protein: F0358_04455.
  Indole <=> L-Tryptophan. L-Serine + Indole <=> L-Tryptophan + H2O (R00674, EC 4.2.1.20). Catalysed by tryptophan synthase alpha chain: F0358_06130; tryptophan synthase beta chain: trpB.
  Pyridoxal phosphate <=> Pyridoxamine phosphate. Pyridoxamine phosphate + H2O + Oxygen <=> Pyridoxal phosphate + Ammonia + Hydrogen peroxide (R00277, EC 1.4.3.5). Catalysed by pyridoxamine 5'-phosphate oxidase: pdxH.
  O-Phospho-L-serine <=> L-Cysteine. O-Phospho-L-serine + Hydrogen sulfide <=> L-Cysteine + Orthophosphate (R07274, EC 2.5.1.47). Catalysed by cysteine synthase: cysK.
  Thiamine <=> 5-(2-Hydroxyethyl)-4-methylthiazole + 4-Amino-5-hydroxymethyl-2-methylpyrimidine. Thiamine + H2O <=> 4-Amino-5-hydroxymethyl-2-methylpyrimidine + 5-(2-Hydroxyethyl)-4-methylthiazole + H+ (R02133, EC 3.5.99.2). Catalysed by thiaminase (transcriptional activator TenA): tenA (F0358_01945).
  4-Amino-5-aminomethyl-2-methylpyrimidine <=> 4-Amino-5-hydroxymethyl-2-methylpyrimidine. 4-Amino-5-aminomethyl-2-methylpyrimidine + H2O <=> 4-Amino-5-hydroxymethyl-2-methylpyrimidine + Ammonia (R09993, EC 3.5.99.2). Catalysed by thiaminase (transcriptional activator TenA): tenA.
  Thymidine <=> dTMP. ATP + Thymidine <=> ADP + dTMP (R01567, EC 2.7.1.21). Catalysed by thymidine kinase: F0358_04450.
  dTTP <=> dTMP. dTTP + H2O <=> dTMP + Diphosphate (R11323, EC 3.6.1.-). Catalysed by nucleoside triphosphate pyrophosphatase: maf.
  Thymidine <=> dTMP. dTMP + H2O <=> Thymidine + Orthophosphate (R01569, EC 3.1.3.5). Catalysed by 5'-nucleotidase: F0358_11695; 5'/3'-nucleotidase: surE.
  7,8-Diaminononanoate <=> 8-Amino-7-(carboxyamino)nonanoate. 7,8-Diaminononanoate + CO2 <=> 8-Amino-7-(carboxyamino)nonanoate (R12933, EC 6.3.3.3). Catalysed by dethiobiotin synthetase: bioD.
  3-Hydroxypimeloyl-CoA <=> 3-Oxopimeloyl-CoA. 3-Hydroxypimeloyl-CoA + NAD+ <=> 3-Oxopimeloyl-CoA + NADH + H+ (R05305, EC 1.1.1.35). Catalysed by 3-hydroxyacyl-CoA dehydrogenase: F0358_01185.
  3-Oxopimeloyl-CoA <=> Glutaryl-CoA. 3-Oxopimeloyl-CoA + CoA <=> Glutaryl-CoA + Acetyl-CoA (R05586, EC 2.3.1.16). Catalysed by acetyl-CoA acyltransferase: F0358_01175.
  Biotin <=> Biotinyl-5'-AMP. ATP + Biotin <=> Diphosphate + Biotinyl-5'-AMP (R01074, EC 6.3.4.15). Catalysed by BirA family transcriptional regulator, biotin operon repressor / biotin---[acetyl-CoA-carboxylase] ligase: F0358_08040.
  Biotinyl-5'-AMP <=> Holo-[carboxylase]. Biotinyl-5'-AMP + Apo-[carboxylase] <=> AMP + Holo-[carboxylase] (R05145, EC 6.3.4.15). Catalysed by BirA family transcriptional regulator, biotin operon repressor / biotin---[acetyl-CoA-carboxylase] ligase: F0358_08040.
  HCO3- <=> CO2. HCO3- + H+ <=> CO2 + H2O (R10092, EC 4.2.1.1). Catalysed by carbonic anhydrase: F0358_01275, F0358_10185.
  Starch <=> Dextrin. Starch <=> Dextrin + Maltose (R02112, EC 3.2.1.1). Catalysed by alpha-amylase: F0358_02675.
  Maltodextrin <=> Maltose. Maltodextrin + H2O <=> Maltose (R11262, EC 3.2.1.1). Catalysed by alpha-amylase: F0358_02675.
  Maltose <=> D-Glucose. Maltose + Orthophosphate <=> D-Glucose + beta-D-Glucose 1-phosphate (R01555, EC 2.4.1.8). Catalysed by maltose phosphorylase: F0358_02690.
  Tetrahydrobiopterin <=> 7,8-Dihydrobiopterin. Tetrahydrobiopterin + NADP+ <=> 7,8-Dihydrobiopterin + NADPH + H+ (R11765, EC 1.5.1.3). Catalysed by dihydrofolate reductase: F0358_07110.
  Naringenin <=> Naringenin 7-O-beta-D-glucoside. Naringenin 7-O-beta-D-glucoside + H2O <=> Naringenin + beta-D-Glucose (R13081, EC 3.2.1.21). Catalysed by beta-glucosidase: F0358_14700.
  (S)-4-Hydroxymandelonitrile <=> Dhurrin. Dhurrin + H2O <=> (S)-4-Hydroxymandelonitrile + beta-D-Glucose (R10035, EC 3.2.1.21). Catalysed by beta-glucosidase: F0358_14700.
  N-Acylsphingosine <=> Glucosylceramide. Glucosylceramide + H2O <=> D-Glucose + N-Acylsphingosine (R01498, EC 3.2.1.45). Catalysed by glucosylceramidase: F0358_14690.
  Propanoate <=> Propanoyl-CoA. ATP + Propanoate + CoA <=> AMP + Diphosphate + Propanoyl-CoA (R00925, EC 6.2.1.1). Catalysed by acetyl-CoA synthetase: acs.
  D-Tagatose 6-phosphate <=> D-Tagatose 1,6-bisphosphate. D-Tagatose 6-phosphate + ATP <=> D-Tagatose 1,6-bisphosphate + ADP (R03236, EC 2.7.1.11). Catalysed by 6-phosphofructokinase 1: pfkA.
  D-Tagatose 6-phosphate <=> D-Tagatose 1,6-bisphosphate. CTP + D-Tagatose 6-phosphate <=> CDP + D-Tagatose 1,6-bisphosphate (R03237, EC 2.7.1.11). Catalysed by 6-phosphofructokinase 1: pfkA.
  D-Tagatose 6-phosphate <=> D-Tagatose 1,6-bisphosphate. UTP + D-Tagatose 6-phosphate <=> UDP + D-Tagatose 1,6-bisphosphate (R03238, EC 2.7.1.11). Catalysed by 6-phosphofructokinase 1: pfkA.
  D-Tagatose 6-phosphate <=> D-Tagatose 1,6-bisphosphate. ITP + D-Tagatose 6-phosphate <=> IDP + D-Tagatose 1,6-bisphosphate (R03239, EC 2.7.1.11). Catalysed by 6-phosphofructokinase 1: pfkA.
  Agmatine <=> N-Carbamoylputrescine. Agmatine + H2O <=> N-Carbamoylputrescine + Ammonia (R01416, EC 3.5.3.12). Catalysed by agmatine deiminase: F0358_10310, F0358_13075.
  N-Carbamoylputrescine <=> Putrescine. N-Carbamoylputrescine + H2O <=> Putrescine + CO2 + Ammonia (R01152, EC 3.5.1.53). Catalysed by N-carbamoylputrescine amidase: F0358_10300.
  4-Aminobutyraldehyde <=> 4-Aminobutanoate. 4-Aminobutyraldehyde + NADP+ + H2O <=> 4-Aminobutanoate + NADPH + H+ (R01986, EC 1.2.1.3). Catalysed by aldehyde dehydrogenase (NAD+): F0358_13815.
  4-Aminobutyraldehyde <=> 4-Aminobutanoate. 4-Aminobutyraldehyde + NAD+ + H2O <=> 4-Aminobutanoate + NADH + H+ (R02549, EC 1.2.1.3). Catalysed by aldehyde dehydrogenase (NAD+): F0358_13815.
  Creatinine <=> N-Methylhydantoin. Creatinine + H2O <=> N-Methylhydantoin + Ammonia (R02922, EC 3.5.4.21). Catalysed by cytosine/creatinine deaminase: F0358_12425.
  L-Glutamate 5-semialdehyde <=> L-Glutamate. L-Glutamate 5-semialdehyde + NAD+ + H2O <=> L-Glutamate + NADH + H+ (R00245, EC 1.2.1.88). Catalysed by 1-pyrroline-5-carboxylate dehydrogenase: pruA.
  3'-Phosphoadenylyl sulfate <=> Adenylyl sulfate. 3'-Phosphoadenylyl sulfate + H2O <=> Adenylyl sulfate + Orthophosphate (R00508, EC 3.1.3.7). Catalysed by bifunctional oligoribonuclease and PAP phosphatase NrnA: F0358_12010.
  sn-Glycerol 3-phosphate <=> Glycerone phosphate. sn-Glycerol 3-phosphate + NAD+ <=> Glycerone phosphate + NADH + H+ (R00842, EC 1.1.1.94). Catalysed by glycerol-3-phosphate dehydrogenase (NAD(P)+): F0358_03970.
  sn-Glycerol 3-phosphate <=> Glycerone phosphate. sn-Glycerol 3-phosphate + NADP+ <=> Glycerone phosphate + NADPH + H+ (R00844, EC 1.1.1.94). Catalysed by glycerol-3-phosphate dehydrogenase (NAD(P)+): F0358_03970.
  1,2-Diacyl-sn-glycerol <=> Phosphatidate. ATP + 1,2-Diacyl-sn-glycerol <=> ADP + Phosphatidate (R02240, EC 2.7.1.107). Catalysed by diacylglycerol kinase (ATP): F0358_09210.
  Phytic acid <=> D-myo-Inositol 1,2,4,5,6-pentakisphosphate. Phytic acid + H2O <=> D-myo-Inositol 1,2,4,5,6-pentakisphosphate + Orthophosphate (R03371, EC 3.1.3.8). Catalysed by 3-phytase: F0358_14620.
  Cardiolipin <=> Phosphatidylglycerol. 2 Phosphatidylglycerol <=> Cardiolipin + Glycerol (R07390, EC 2.7.8.-). Catalysed by cardiolipin synthase A/B: cls (F0358_04100).
  D-Glucose 6-phosphate <=> D-Fructose 6-phosphate (R00771, EC 5.3.1.9). Catalysed by glucose-6-phosphate isomerase: F0358_04020.
  Glutathione <=> Cys-Gly. Glutathione + H2O <=> Cys-Gly + L-Glutamate (R00494, EC 3.4.19.13). Catalysed by gamma-glutamyltranspeptidase / glutathione hydrolase: ggt (F0358_06610).
  Cys-Gly <=> Glycine + L-Cysteine. Cys-Gly + H2O <=> L-Cysteine + Glycine (R00899, EC 3.4.11.2, 3.4.13.-). Catalysed by aminopeptidase N: F0358_07115; dipeptidase D: F0358_11000.
  Glutathione <=> (5-L-Glutamyl)-L-amino acid. Glutathione + L-Amino acid <=> Cys-Gly + (5-L-Glutamyl)-L-amino acid (R01262, EC 2.3.2.2). Catalysed by gamma-glutamyltranspeptidase / glutathione hydrolase: ggt.
  R-S-Glutathione <=> R-S-Cysteinylglycine. R-S-Glutathione + H2O <=> R-S-Cysteinylglycine + L-Glutamate (R03916, EC 2.3.2.2). Catalysed by gamma-glutamyltranspeptidase / glutathione hydrolase: ggt.
  R-S-Cysteinylglycine <=> S-Substituted L-cysteine. R-S-Cysteinylglycine + H2O <=> S-Substituted L-cysteine + Glycine (R04951, EC 3.4.11.2, 3.4.13.-). Catalysed by aminopeptidase N: F0358_07115; dipeptidase D: F0358_11000.
  Glutathione disulfide <=> Glutathione. Hydrogen peroxide + 2 Glutathione <=> Glutathione disulfide + 2 H2O (R00274, EC 1.11.1.9). Catalysed by glutathione peroxidase: F0358_09940.
  Nitroalkane <=> Nitrite. Ethylnitronate + Oxygen + Reduced FMN <=> Acetaldehyde + Nitrite + FMN + H2O (R00025, EC 1.13.12.16). Catalysed by nitronate monooxygenase: F0358_11340, F0358_12360, F0358_12980.
  Peptide <=> L-Proline. Peptide + H2O <=> L-Proline + Peptide (R00135, EC 3.4.11.5). Catalysed by proline iminopeptidase: F0358_13955.
  L-Asparagine <=> L-Aspartate. ATP + L-Aspartate + Ammonia <=> AMP + Diphosphate + L-Asparagine (R00483, EC 6.3.1.1). Catalysed by aspartate--ammonia ligase: F0358_04550.
  L-Asparagine <=> L-Aspartate. L-Asparagine + H2O <=> L-Aspartate + Ammonia (R00485, EC 3.5.1.1). Catalysed by L-asparaginase: F0358_01435; L-asparaginase / beta-aspartyl-peptidase: F0358_10090.
  L-Asparagine <=> L-Aspartate. ATP + L-Aspartate + L-Glutamine + H2O <=> AMP + Diphosphate + L-Asparagine + L-Glutamate (R00578, EC 6.3.5.4). Catalysed by asparagine synthase (glutamine-hydrolysing): asnB (F0358_06220).
  ITP <=> IMP. ITP + H2O <=> IMP + Diphosphate (R00720, EC 3.6.1.66). Catalysed by XTP/dITP diphosphohydrolase: rdgB.
  ITP <=> IDP. ATP + IDP <=> ADP + ITP (R00722, EC 2.7.4.6). Catalysed by nucleoside-diphosphate kinase: F0358_03060.
  Ethanol <=> Acetaldehyde. Ethanol + NADP+ <=> Acetaldehyde + NADPH + H+ (R00746, EC 1.1.1.2). Catalysed by alcohol dehydrogenase (NADP+): F0358_04075.
  Dolichyl phosphate D-mannose <=> GDP-mannose + Dolichyl phosphate. GDP-mannose + Dolichyl phosphate <=> GDP + Dolichyl phosphate D-mannose (R01009, EC 2.4.1.83). Catalysed by dolichol-phosphate mannosyltransferase: F0358_05660.
  O-Acetyl-L-homoserine <=> L-Homocysteine. O-Acetyl-L-homoserine + Hydrogen sulfide <=> L-Homocysteine + Acetate (R01287, EC 2.5.1.49). Catalysed by O-acetylhomoserine (thiol)-lyase: F0358_04700.
  2-Oxosuccinamate <=> Oxaloacetate. 2-Oxosuccinamate + H2O <=> Oxaloacetate + Ammonia (R00348, EC 3.5.1.3). Catalysed by omega-amidase: F0358_03325.
  5-Methylcytosine <=> Thymine. 5-Methylcytosine + H2O <=> Thymine + Ammonia (R01411, EC 3.5.4.1). Catalysed by cytosine/creatinine deaminase: F0358_12425.
  Cob(I)alamin <=> Cobamide coenzyme. ATP + Cob(I)alamin <=> Triphosphate + Cobamide coenzyme (R01492, EC 2.5.1.17). Catalysed by cob(I)alamin adenosyltransferase: F0358_14775.
  Deoxycytidine <=> dCMP. dCMP + H2O <=> Deoxycytidine + Orthophosphate (R01664, EC 3.1.3.5). Catalysed by 5'-nucleotidase: F0358_11695; 5'/3'-nucleotidase: surE.
  Deoxycytidine <=> dCMP. ATP + Deoxycytidine <=> ADP + dCMP (R01666, EC 2.7.1.74). Catalysed by deoxyadenosine/deoxycytidine kinase: F0358_10235.
  Pyridoxal <=> Pyridoxamine. Pyridoxamine + H2O + Oxygen <=> Pyridoxal + Ammonia + Hydrogen peroxide (R01710, EC 1.4.3.5). Catalysed by pyridoxamine 5'-phosphate oxidase: pdxH.
  Pyridoxal <=> Pyridoxine. Pyridoxine + Oxygen <=> Pyridoxal + Hydrogen peroxide (R01711, EC 1.4.3.5). Catalysed by pyridoxamine 5'-phosphate oxidase: pdxH.
  O-Acetyl-L-homoserine <=> L-Homoserine. Acetyl-CoA + L-Homoserine <=> CoA + O-Acetyl-L-homoserine (R01776, EC 2.3.1.31). Catalysed by homoserine O-acetyltransferase/O-succinyltransferase: metX.
  O-Acetyl-L-homoserine <=> L-Homocysteine. O-Acetyl-L-homoserine + Thiosulfate + Thioredoxin + H+ <=> L-Homocysteine + Sulfite + Thioredoxin disulfide + Acetate (R02026). Catalysed by O-acetylhomoserine (thiol)-lyase: F0358_04700.
  Imidazole-4-acetaldehyde <=> Imidazole-4-acetate. Imidazole-4-acetaldehyde + NAD+ + H2O <=> Imidazole-4-acetate + NADH + H+ (R04065, EC 1.2.1.3). Catalysed by aldehyde dehydrogenase (NAD+): F0358_13815.
  Nicotinamide-beta-riboside <=> Nicotinamide. Nicotinamide-beta-riboside + Orthophosphate <=> Nicotinamide + alpha-D-Ribose 1-phosphate (R02294, EC 2.4.2.1). Catalysed by purine-nucleoside phosphorylase: F0358_11390.
  Nicotinamide-beta-riboside <=> Nicotinamide D-ribonucleotide. Nicotinamide D-ribonucleotide + H2O <=> Nicotinamide-beta-riboside + Orthophosphate (R02323, EC 3.1.3.5). Catalysed by 5'-nucleotidase: F0358_11695; 5'/3'-nucleotidase: surE.
  Nicotinamide D-ribonucleotide <=> NAD+. ATP + Nicotinamide D-ribonucleotide <=> Diphosphate + NAD+ (R00137, EC 2.7.7.18). Catalysed by nicotinate-nucleotide adenylyltransferase: F0358_02955.
  Deoxycytidine <=> Deoxyuridine. Deoxycytidine + H2O <=> Deoxyuridine + Ammonia (R02485, EC 3.5.4.5). Catalysed by cytidine deaminase: F0358_01695.
  Deoxyuridine <=> dUMP. ATP + Deoxyuridine <=> ADP + dUMP (R02099, EC 2.7.1.21). Catalysed by thymidine kinase: F0358_04450.
  Deoxyuridine <=> dUMP. dUMP + H2O <=> Deoxyuridine + Orthophosphate (R02102, EC 3.1.3.5). Catalysed by 5'-nucleotidase: F0358_11695; 5'/3'-nucleotidase: surE.
  Deoxyuridine <=> Uracil. Deoxyuridine + Orthophosphate <=> Uracil + 2-Deoxy-D-ribose 1-phosphate (R02484, EC 2.4.2.3, 2.4.2.1). Catalysed by uridine phosphorylase: F0358_12625; purine-nucleoside phosphorylase: F0358_11390.
  (R)-Lactaldehyde <=> Methylglyoxal. (R)-Lactaldehyde + NAD+ <=> Methylglyoxal + NADH + H+ (R02527, EC 1.1.1.79). Catalysed by glyoxylate/hydroxypyruvate reductase: F0358_10425.
  beta-D-Fructose 6-phosphate <=> alpha-D-Glucose 6-phosphate. alpha-D-Glucose 6-phosphate <=> beta-D-Fructose 6-phosphate (R02740, EC 5.3.1.9). Catalysed by glucose-6-phosphate isomerase: F0358_04020.
  2-Deoxy-D-ribose 5-phosphate <=> D-Glyceraldehyde 3-phosphate. 2-Deoxy-D-ribose 5-phosphate <=> D-Glyceraldehyde 3-phosphate + Acetaldehyde (R01066, EC 4.1.2.4). Catalysed by deoxyribose-phosphate aldolase: deoC (F0358_06055).
  3-Oxoacyl-[acyl-carrier protein] <=> (3R)-3-Hydroxyacyl-[acyl-carrier protein]. (3R)-3-Hydroxyacyl-[acyl-carrier protein] + NADP+ <=> 3-Oxoacyl-[acyl-carrier protein] + NADPH + H+ (R02767, EC 1.1.1.100). Catalysed by 3-oxoacyl-[acyl-carrier protein] reductase: fabG, F0358_11635.
  (3R)-3-Hydroxyacyl-[acyl-carrier protein] <=> trans-2,3-Dehydroacyl-[acyl-carrier protein]. (3R)-3-Hydroxyacyl-[acyl-carrier protein] <=> trans-2,3-Dehydroacyl-[acyl-carrier protein] + H2O (R10208, EC 4.2.1.59). Catalysed by 3-hydroxyacyl-[acyl-carrier-protein] dehydratase: F0358_16630; UDP-3-O-[3-hydroxymyristoyl] N-acetylglucosamine deacetylase / 3-hydroxyacyl-[acyl-carrier-protein] dehydratase: F0358_11530.
  UDP-N-acetylmuramoyl-L-alanine <=> UDP-N-acetylmuramoyl-L-alanyl-D-glutamate. ATP + UDP-N-acetylmuramoyl-L-alanine + D-Glutamate <=> ADP + Orthophosphate + UDP-N-acetylmuramoyl-L-alanyl-D-glutamate (R02783, EC 6.3.2.9). Catalysed by UDP-N-acetylmuramoylalanine--D-glutamate ligase: murD (F0358_07525).
  UDP-N-acetylmuramoyl-L-alanyl-gamma-D-glutamyl-L-lysine <=> UDPMurNAc(oyl-L-Ala-D-gamma-Glu-L-Lys-D-Ala-D-Ala). ATP + UDP-N-acetylmuramoyl-L-alanyl-gamma-D-glutamyl-L-lysine + D-Alanyl-D-alanine <=> ADP + Orthophosphate + UDPMurNAc(oyl-L-Ala-D-gamma-Glu-L-Lys-D-Ala-D-Ala) (R04573, EC 6.3.2.10). Catalysed by Alr-MurF fusion protein: F0358_04455; UDP-N-acetylmuramoyl-tripeptide--D-alanyl-D-alanine ligase: F0358_12080.
  UDPMurNAc(oyl-L-Ala-D-gamma-Glu-L-Lys-D-Ala-D-Ala) <=> MurAc(oyl-L-Ala-D-gamma-Glu-L-Lys-D-Ala-D-Ala)-diphospho-undecaprenol. UDPMurNAc(oyl-L-Ala-D-gamma-Glu-L-Lys-D-Ala-D-Ala) + di-trans,poly-cis-Undecaprenyl phosphate <=> UMP + MurAc(oyl-L-Ala-D-gamma-Glu-L-Lys-D-Ala-D-Ala)-diphospho-undecaprenol (R05629, EC 2.7.8.13). Catalysed by phospho-N-acetylmuramoyl-pentapeptide-transferase: F0358_07520.
  MurAc(oyl-L-Ala-D-gamma-Glu-L-Lys-D-Ala-D-Ala)-diphospho-undecaprenol <=> Undecaprenyl-diphospho-N-acetylmuramoyl-(N-acetylglucosamine)-L-alanyl-gamma-D-glutamyl-L-lysyl-D-alanyl-D-alanine. MurAc(oyl-L-Ala-D-gamma-Glu-L-Lys-D-Ala-D-Ala)-diphospho-undecaprenol + UDP-N-acetyl-alpha-D-glucosamine <=> Undecaprenyl-diphospho-N-acetylmuramoyl-(N-acetylglucosamine)-L-alanyl-gamma-D-glutamyl-L-lysyl-D-alanyl-D-alanine + UDP (R05662, EC 2.4.1.227). Catalysed by UDP-N-acetylglucosamine--N-acetylmuramyl-(pentapeptide) pyrophosphoryl-undecaprenol N-acetylglucosamine transferase: murG.
  XTP <=> Xanthosine 5'-phosphate. XTP + H2O <=> Xanthosine 5'-phosphate + Diphosphate (R02720, EC 3.6.1.66). Catalysed by XTP/dITP diphosphohydrolase: rdgB.
  Pantetheine <=> Pantetheine 4'-phosphate. ATP + Pantetheine <=> ADP + Pantetheine 4'-phosphate (R02971, EC 2.7.1.33). Catalysed by type III pantothenate kinase: F0358_05305.
  Leukotriene B4 <=> Leukotriene A4. Leukotriene A4 + H2O <=> Leukotriene B4 (R03057, EC 3.3.2.6). Catalysed by leukotriene-A4 hydrolase: F0358_04035.
  UDP-N-acetylmuramoyl-L-alanine <=> UDP-N-acetylmuramate. ATP + UDP-N-acetylmuramate + L-Alanine <=> ADP + Orthophosphate + UDP-N-acetylmuramoyl-L-alanine (R03193, EC 6.3.2.8). Catalysed by UDP-N-acetylmuramate--alanine ligase: F0358_07540.
  4-Trimethylammoniobutanal <=> 4-Trimethylammoniobutanoate. 4-Trimethylammoniobutanal + NAD+ + H2O <=> 4-Trimethylammoniobutanoate + NADH + H+ (R03283, EC 1.2.1.3). Catalysed by aldehyde dehydrogenase (NAD+): F0358_13815.
  3-Carboxy-cis,cis-muconate <=> 3,4-Dihydroxybenzoate. 3,4-Dihydroxybenzoate + Oxygen <=> 3-Carboxy-cis,cis-muconate (R01631, EC 1.13.11.3). Catalysed by protocatechuate 3,4-dioxygenase, beta subunit: F0358_13280.
  3'-AMP <=> Adenosine. 3'-AMP + H2O <=> Adenosine + Orthophosphate (R01562, EC 3.1.3.6). Catalysed by 5'/3'-nucleotidase: surE.
  3'-UMP <=> Uridine. 3'-UMP + H2O <=> Uridine + Orthophosphate (R01877, EC 3.1.3.6). Catalysed by 5'/3'-nucleotidase: surE.
  Carbamate <=> Carbamoyl phosphate. ATP + Carbamate <=> ADP + Carbamoyl phosphate (R01395, EC 6.3.5.5). Catalysed by carbamoyl-phosphate synthase large subunit: carB; carbamoyl-phosphate synthase small subunit: carA.
  D-Allose 6-phosphate <=> D-Allulose 6-phosphate (R09030, EC 5.3.1.6). Catalysed by ribose 5-phosphate isomerase B: rpiB.
  L-Selenocysteine <=> L-Alanine + Hydrogen selenide. L-Selenocysteine + Reduced acceptor <=> Hydrogen selenide + L-Alanine + Acceptor (R03599, EC 4.4.1.16). Catalysed by cysteine desulfurase / selenocysteine lyase: F0358_16490.
  Glutaminyl-tRNA <=> L-Glutamine. ATP + L-Glutamine + tRNA(Gln) <=> AMP + Diphosphate + Glutaminyl-tRNA (R03652, EC 6.1.1.18). Catalysed by glutaminyl-tRNA synthetase: F0358_06270.
  Phylloquinone <=> Phylloquinol. Phylloquinone + NADH + H+ <=> Phylloquinol + NAD+ (R03816, EC 1.6.5.2). Catalysed by NAD(P)H dehydrogenase (quinone): F0358_01135, F0358_09570; NAD(P)H dehydrogenase (quinone): F0358_17160.
  3'-CMP <=> Cytidine. 3'-CMP + H2O <=> Cytidine + Orthophosphate (R02370, EC 3.1.3.6). Catalysed by 5'/3'-nucleotidase: surE.
  5-Hydroxyindoleacetaldehyde <=> 5-Hydroxyindoleacetate. 5-Hydroxyindoleacetaldehyde + NAD+ + H2O <=> 5-Hydroxyindoleacetate + H+ + NADH (R04903, EC 1.2.1.3). Catalysed by aldehyde dehydrogenase (NAD+): F0358_13815.
  L-Selenocystathionine <=> Selenohomocysteine. L-Selenocystathionine + H2O <=> Selenohomocysteine + Ammonia + Pyruvate (R04941, EC 4.4.1.13). Catalysed by cysteine-S-conjugate beta-lyase: F0358_05765.
  Selenohomocysteine <=> L-Selenomethionine. Selenohomocysteine + 5-Methyltetrahydropteroyltri-L-glutamate <=> L-Selenomethionine + Tetrahydropteroyltri-L-glutamate (R09365, EC 2.1.1.13). Catalysed by 5-methyltetrahydrofolate--homocysteine methyltransferase: F0358_13865, metH.
  L-Selenomethionine <=> Selenomethionyl-tRNA(Met). ATP + L-Selenomethionine + tRNA(Met) <=> AMP + Diphosphate + Selenomethionyl-tRNA(Met) (R04773, EC 6.1.1.10). Catalysed by methionyl-tRNA synthetase: metG (F0358_04815).
  Guanosine 3'-phosphate <=> Guanosine. Guanosine 3'-phosphate + H2O <=> Guanosine + Orthophosphate (R02148, EC 3.1.3.6). Catalysed by 5'/3'-nucleotidase: surE.
  trans-3-Chloroacrylic acid <=> trans-3-Chloroallyl aldehyde. trans-3-Chloroallyl aldehyde + H2O <=> trans-3-Chloroacrylic acid + 2 H+ (R05237, EC 1.2.1.3). Catalysed by aldehyde dehydrogenase (NAD+): F0358_13815.
  cis-3-Chloroacrylic acid <=> cis-3-Chloroallyl aldehyde. cis-3-Chloroallyl aldehyde + H2O <=> cis-3-Chloroacrylic acid + 2 H+ (R05238, EC 1.2.1.3). Catalysed by aldehyde dehydrogenase (NAD+): F0358_13815.
  Chloroacetic acid <=> Chloroacetaldehyde. Chloroacetaldehyde + NAD+ + H2O <=> Chloroacetic acid + NADH + H+ (R05286, EC 1.2.1.3). Catalysed by aldehyde dehydrogenase (NAD+): F0358_13815.
  Linamarin <=> Acetone cyanohydrin. Linamarin + H2O <=> Acetone cyanohydrin + beta-D-Glucose (R10040, EC 3.2.1.21). Catalysed by beta-glucosidase: F0358_14700.
  L-Allothreonine <=> L-2-Amino-3-oxobutanoic acid. L-Allothreonine + NADP+ <=> L-2-Amino-3-oxobutanoic acid + NADPH + H+ (R10851, EC 1.1.1.381). Catalysed by 3-hydroxy acid dehydrogenase / malonic semialdehyde reductase: F0358_01265.
  (S)-2-Aminobutanoate <=> 2-Oxobutanoate. (S)-2-Aminobutanoate + 2-Oxoglutarate <=> 2-Oxobutanoate + L-Glutamate (R10991, EC 2.6.1.42). Catalysed by branched-chain amino acid aminotransferase: F0358_01600, F0358_14555.
  gamma-L-Glutamyl-L-2-aminobutyrate <=> Ophthalmate. ATP + gamma-L-Glutamyl-L-2-aminobutyrate + Glycine <=> ADP + Orthophosphate + Ophthalmate (R10994, EC 6.3.2.3). Catalysed by glutathione synthase: gshB.
  Daidzin <=> Daidzein. Daidzin + H2O <=> Daidzein + beta-D-Glucose (R13051, EC 3.2.1.21). Catalysed by beta-glucosidase: F0358_14700.
  Acyl-[acyl-carrier protein] + Malonyl-[acyl-carrier protein] <=> 3-Oxoacyl-[acyl-carrier protein] + CO2 + Acyl-carrier protein (R02768, EC 2.3.1.179, 2.3.1.41). Catalysed by 3-oxoacyl-[acyl-carrier-protein] synthase I: F0358_16670, F0358_16730; 3-oxoacyl-[acyl-carrier-protein] synthase II: fabF, F0358_16655.

[Other genes on the map]
  F0358_06460: c-type cytochrome [K00406]
  F0358_15460: acyl-CoA desaturase [K00507; EC 1.14.19.1]
  atpB (F0358_06700): F0F1 ATP synthase subunit [K02108]
  F0358_06710: F0F1 ATP synthase subunit [K02109]
  atpE (F0358_06705): ATP synthase F0 subunit [K02110]
  F0358_06720: F0F1 ATP synthase subunit alpha [K02111; EC 7.1.2.2, 7.2.2.1]
  F0358_04690: F0F1 ATP synthase subunit beta [K02112; EC 7.1.2.2, 7.2.2.1]
  F0358_06715: F0F1 ATP synthase subunit delta [K02113]
  F0358_04695: F0F1 ATP synthase subunit epsilon [K02114]
  atpG (F0358_06725): ATP synthase F1 subunit gamma [K02115]
  F0358_07510: transpeptidase family protein [K03587; EC 3.4.16.4]
  mtgA (F0358_17020): monofunctional biosynthetic peptidoglycan transglycosylase [K03814; EC 2.4.99.28]

This pathway is Metabolic pathways - Empedobacter brevis.
KEGG pathway ebv01100
